Pathway: Inositol phosphate metabolism - Mannheimia varigena USDA-ARS-USMARC-1296
KEGG pathway mvi00562
Organism: Mannheimia varigena USDA-ARS-USMARC-1296 (Prokaryotes > Bacteria > other Gammaproteobacteria > Mannheimia)
Derived from the reference map by orthology, which does not show that the pathway is active here.
Class: Metabolism > Carbohydrate metabolism

## Reactions
- 1D-myo-Inositol 3-phosphate => myo-Inositol. 1D-myo-Inositol 3-phosphate + H2O <=> myo-Inositol + Orthophosphate (R01187, EC 3.1.3.25). Catalysed by myo-inositol-1(or 4)-monophosphatase: X808_16260.
- Inositol 1-phosphate => myo-Inositol. Inositol 1-phosphate + H2O <=> myo-Inositol + Orthophosphate (R01185, EC 3.1.3.25). Catalysed by myo-inositol-1(or 4)-monophosphatase: X808_16260.
- myo-Inositol <=> 2,4,6/3,5-Pentahydroxycyclohexanone. myo-Inositol + NAD+ <=> 2,4,6/3,5-Pentahydroxycyclohexanone + NADH + H+ (R01183, EC 1.1.1.18). Catalysed by myo-inositol 2-dehydrogenase / D-chiro-inositol 1-dehydrogenase: X808_1640.
- 2,4,6/3,5-Pentahydroxycyclohexanone <=> 3D-3,5/4-Trihydroxycyclohexane-1,2-dione. 2,4,6/3,5-Pentahydroxycyclohexanone <=> 3D-3,5/4-Trihydroxycyclohexane-1,2-dione + H2O (R02782, EC 4.2.1.44). Catalysed by inosose dehydratase: X808_1650.
- 3D-3,5/4-Trihydroxycyclohexane-1,2-dione => 5-Deoxy-D-glucuronate. 3D-3,5/4-Trihydroxycyclohexane-1,2-dione + H2O <=> 5-Deoxy-D-glucuronate (R08603, EC 3.7.1.22). Catalysed by 3D-(3,5/4)-trihydroxycyclohexane-1,2-dione acylhydrolase (decyclizing): X808_1660.
- 5-Deoxy-D-glucuronate <=> 2-Deoxy-5-keto-D-gluconic acid (R08503, EC 5.3.1.30). Catalysed by 5-deoxy-glucuronate isomerase: X808_1570.
- 2-Deoxy-5-keto-D-gluconic acid => 2-Deoxy-5-keto-D-gluconic acid 6-phosphate. 2-Deoxy-5-keto-D-gluconic acid + ATP <=> 2-Deoxy-5-keto-D-gluconic acid 6-phosphate + ADP (R05661, EC 2.7.1.92). Catalysed by 5-dehydro-2-deoxygluconokinase: X808_1670.
- 3-Oxopropanoate => Acetyl-CoA. 3-Oxopropanoate + CoA + NAD+ <=> Acetyl-CoA + CO2 + NADH + H+ (R00705, EC 1.2.1.18, 1.2.1.27). Catalysed by malonate-semialdehyde dehydrogenase (acetylating) / methylmalonate-semialdehyde dehydrogenase: X808_1580.
- 3-Oxopropanoate => Acetyl-CoA. 3-Oxopropanoate + CoA + NADP+ <=> Acetyl-CoA + CO2 + NADPH + H+ (R00706, EC 1.2.1.18). Catalysed by malonate-semialdehyde dehydrogenase (acetylating) / methylmalonate-semialdehyde dehydrogenase: X808_1580.
- Glycerone phosphate => D-Glyceraldehyde 3-phosphate. D-Glyceraldehyde 3-phosphate <=> Glycerone phosphate (R01015, EC 5.3.1.1). Catalysed by triosephosphate isomerase (TIM): X808_18270.
- myo-Inositol 4-phosphate => myo-Inositol. myo-Inositol 4-phosphate + H2O <=> myo-Inositol + Orthophosphate (R01186, EC 3.1.3.25). Catalysed by myo-inositol-1(or 4)-monophosphatase: X808_16260.
- 1D-chiro-Inositol <=> 1-Keto-D-chiro-inositol. 1D-chiro-Inositol + NAD+ <=> 1-Keto-D-chiro-inositol + NADH + H+ (R09951, EC 1.1.1.369). Catalysed by myo-inositol 2-dehydrogenase / D-chiro-inositol 1-dehydrogenase: X808_1640.
